One subsystem of BiGGr 562_22307, a genome-scale metabolic model of Escherichia coli (genome 562.22307): 365 reactions and 280 genes (part 2 of 3).

141. taurine transport via ABC system (periplasm), EC 3.6.3.36
   ATP(4-) [cytosol] + H2O [cytosol] + taurine [periplasm] → ADP(3-) [cytosol] + hydron [cytosol] + phosphate [cytosol] + taurine [cytosol]
   Genes: KLFKNNHE_02364 and KLFKNNHE_02362 and KLFKNNHE_02363

142. NMN transport via NMN glycohydrolase (periplasm), EC 3.2.2.14
   H2O [cytosol] + NMN(-) [periplasm] → hydron [cytosol] + nicotinamide [cytosol] + D-ribofuranose 5-phosphate(2-) [cytosol]

143. thiamine transport via ABC system (periplasm)
   ATP(4-) [cytosol] + H2O [cytosol] + thiamine(1+) [periplasm] → ADP(3-) [cytosol] + hydron [cytosol] + phosphate [cytosol] + thiamine(1+) [cytosol]
   Genes: KLFKNNHE_02655 and KLFKNNHE_02653 and KLFKNNHE_02654

144. trehalose transport via PEP:Pyr PTS (periplasm), EC 2.7.1.69
   phosphonatoenolpyruvate [cytosol] + alpha,alpha-trehalose [periplasm] → pyruvate [cytosol] + alpha,alpha-trehalose 6-phosphate(2-) [cytosol]
   Genes: KLFKNNHE_04954 and KLFKNNHE_02923 and KLFKNNHE_04955 and KLFKNNHE_04956

145. D-xylose transport via ABC system (periplasm)
   ATP(4-) [cytosol] + H2O [cytosol] + D-xylopyranose [periplasm] → ADP(3-) [cytosol] + hydron [cytosol] + phosphate [cytosol] + D-xylopyranose [cytosol]
   Genes: KLFKNNHE_03710 and KLFKNNHE_03712 and KLFKNNHE_03711

146. Cob(1)alamin transport via ABC system (periplasm), EC 3.6.3.33
   ATP(4-) [cytosol] + cob(I)alamin(1-) [periplasm] + H2O [cytosol] → ADP(3-) [cytosol] + cob(I)alamin(1-) [cytosol] + hydron [cytosol] + phosphate [cytosol]
   Genes: KLFKNNHE_01384 and KLFKNNHE_02567 and KLFKNNHE_01386

147. N-Acetyl-D-glucosamine transport via PEP:Pyr PTS  (periplasm)
   N-acetyl-D-glucosamine [periplasm] + phosphonatoenolpyruvate [cytosol] → N-acetyl-D-glucosamine 6-phosphate(2-) [cytosol] + pyruvate [cytosol]
   Genes: (KLFKNNHE_04955 and KLFKNNHE_04954 and KLFKNNHE_04956 and KLFKNNHE_00649) or (KLFKNNHE_04956 and KLFKNNHE_04955 and KLFKNNHE_02072)

148. N-acetyl-D-mannosamine transport via PTS  (periplasm)
   N-acetyl-D-mannosamine [periplasm] + phosphonatoenolpyruvate [cytosol] → N-acetyl-D-mannopyranosamine 6-phosphate(2-) [cytosol] + pyruvate [cytosol]
   Genes: KLFKNNHE_04956 and KLFKNNHE_01491 and KLFKNNHE_04955 and KLFKNNHE_01490 and KLFKNNHE_01492

149. M-diaminopimelic acid ABC transport (periplasm)
   meso-2,6-diaminopimelic acid dizwitterion [periplasm] + ATP(4-) [cytosol] + H2O [cytosol] → meso-2,6-diaminopimelic acid dizwitterion [cytosol] + ADP(3-) [cytosol] + hydron [cytosol] + phosphate [cytosol]

150. Na+/Acetate symport (periplasm)
   acetate [periplasm] + sodium(1+) [periplasm] → acetate [cytosol] + sodium(1+) [cytosol]
   Genes: KLFKNNHE_03165

151. Dihydroxyacetone transport via facilitated diffusion (periplasm)
   dihydroxyacetone [periplasm] ⇌ dihydroxyacetone [cytosol]

152. L-ascorbate transport via PEP:Pyr PTS (periplasm)
   L-ascorbic acid [periplasm] + phosphonatoenolpyruvate [cytosol] → L-ascorbate-6-phosphate [cytosol] + pyruvate [cytosol]
   Genes: KLFKNNHE_02970 and KLFKNNHE_02972 and KLFKNNHE_04956 and KLFKNNHE_04955 and KLFKNNHE_02971

153. L-aspartate transport via ABC system (periplasm), EC 3.6.3.21
   L-aspartate(1-) [periplasm] + ATP(4-) [cytosol] + H2O [cytosol] → ADP(3-) [cytosol] + L-aspartate(1-) [cytosol] + hydron [cytosol] + phosphate [cytosol]
   Genes: KLFKNNHE_02092 and KLFKNNHE_02094 and KLFKNNHE_02091 and KLFKNNHE_02093

154. Hypoxanthine transport (periplasm)
   hypoxanthine [periplasm] ⇌ hypoxanthine [cytosol]
   Genes: KLFKNNHE_03168 or KLFKNNHE_04485

155. Nicotinic acid uptake (periplasm)
   nicotinate [periplasm] → nicotinate [cytosol]

156. Carnitine/butyrobetaine antiporter (periplasm)
   (R)-carnitine [periplasm] + 4-(trimethylammonio)butanoate [cytosol] → (R)-carnitine [cytosol] + 4-(trimethylammonio)butanoate [periplasm]
   Genes: KLFKNNHE_02682

157. D-fructose transport via PEP:Pyr PTS (periplasm)
   beta-D-fructofuranose [periplasm] + phosphonatoenolpyruvate [cytosol] → beta-D-fructofuranose 1-phosphate(2-) [cytosol] + pyruvate [cytosol]
   Genes: KLFKNNHE_04956 and KLFKNNHE_00338 and KLFKNNHE_00336 and KLFKNNHE_04955

158. D-sorbitol transport via PEP:Pyr PTS (periplasm)
   phosphonatoenolpyruvate [cytosol] + D-glucitol [periplasm] → pyruvate [cytosol] + D-glucitol 6-phosphate(2-) [cytosol]
   Genes: KLFKNNHE_04955 and KLFKNNHE_04703 and KLFKNNHE_04704 and KLFKNNHE_04705 and KLFKNNHE_04956

159. butanesulfonate transport via ABC system (periplasm)
   ATP(4-) [cytosol] + butane-1-sulfonate [periplasm] + H2O [cytosol] → ADP(3-) [cytosol] + butane-1-sulfonate [cytosol] + hydron [cytosol] + phosphate [cytosol]
   Genes: (KLFKNNHE_00491 and KLFKNNHE_00490 and KLFKNNHE_00493) or (KLFKNNHE_02363 and KLFKNNHE_02364 and KLFKNNHE_02362)

160. ethanesulfonate transport via ABC system (periplasm)
   ATP(4-) [cytosol] + ethanesulfonate [periplasm] + H2O [cytosol] → ADP(3-) [cytosol] + ethanesulfonate [cytosol] + hydron [cytosol] + phosphate [cytosol]
   Genes: KLFKNNHE_00491 and KLFKNNHE_00490 and KLFKNNHE_00493

161. sulfoacetate transport via ABC system (periplasm)
   ATP(4-) [cytosol] + H2O [cytosol] + sulfonatoacetate [periplasm] → ADP(3-) [cytosol] + hydron [cytosol] + phosphate [cytosol] + sulfonatoacetate [cytosol]
   Genes: KLFKNNHE_00491 and KLFKNNHE_00490 and KLFKNNHE_00493

162. protoheme transport via ABC system (periplasm), EC 3.6.3.41
   ATP(4-) [cytosol] + H2O [cytosol] + ferroheme b(2-) [cytosol] → ADP(3-) [cytosol] + hydron [cytosol] + ferroheme b(2-) [periplasm] + phosphate [cytosol]
   Genes: KLFKNNHE_00308 and KLFKNNHE_00307 and KLFKNNHE_00309 and KLFKNNHE_00306 and KLFKNNHE_00305

163. L-methionine S-oxide transport via ABC system (periplasm)
   ATP(4-) [cytosol] + H2O [cytosol] + L-methionine (S)-S-oxide [periplasm] → ADP(3-) [cytosol] + hydron [cytosol] + L-methionine (S)-S-oxide [cytosol] + phosphate [cytosol]

164. isethionate transport via ABC system (periplasm)
   ATP(4-) [cytosol] + H2O [cytosol] + isethionate [periplasm] → ADP(3-) [cytosol] + hydron [cytosol] + isethionate [cytosol] + phosphate [cytosol]
   Genes: (KLFKNNHE_02364 and KLFKNNHE_02363 and KLFKNNHE_02362) or (KLFKNNHE_00490 and KLFKNNHE_00491 and KLFKNNHE_00493)

165. Na+/myo-inositol symporter (periplasm)
   myo-inositol [periplasm] + sodium(1+) [periplasm] → myo-inositol [cytosol] + sodium(1+) [cytosol]
   Genes: KLFKNNHE_03575

166. L-methionine R-oxide transport via ABC system (periplasm)
   ATP(4-) [cytosol] + H2O [cytosol] + L-methionine (R)-S-oxide [periplasm] → ADP(3-) [cytosol] + hydron [cytosol] + L-methionine (R)-S-oxide [cytosol] + phosphate [cytosol]

167. methanesulfonate transport via ABC system (periplasm)
   ATP(4-) [cytosol] + H2O [cytosol] + methanesulfonate [periplasm] → ADP(3-) [cytosol] + hydron [cytosol] + methanesulfonate [cytosol] + phosphate [cytosol]
   Genes: KLFKNNHE_00490 and KLFKNNHE_00493 and KLFKNNHE_00491

168. maltose transport via ABC system (periplasm), EC 3.6.3.19
   ATP(4-) [cytosol] + H2O [cytosol] + maltose [periplasm] → ADP(3-) [cytosol] + hydron [cytosol] + maltose [cytosol] + phosphate [cytosol]
   Genes: KLFKNNHE_03199 and KLFKNNHE_03197 and KLFKNNHE_03200 and KLFKNNHE_03198

169. Maltohexaose transport via ABC system (periplasm)
   Maltohexaose [periplasm] + ATP(4-) [cytosol] + H2O [cytosol] → Maltohexaose [cytosol] + ADP(3-) [cytosol] + hydron [cytosol] + phosphate [cytosol]
   Genes: KLFKNNHE_03198 and KLFKNNHE_03200 and KLFKNNHE_03199 and KLFKNNHE_03197

170. Maltopentaose transport via ABC system (periplasm)
   Maltopentaose [periplasm] + ATP(4-) [cytosol] + H2O [cytosol] → Maltopentaose [cytosol] + ADP(3-) [cytosol] + hydron [cytosol] + phosphate [cytosol]
   Genes: KLFKNNHE_03197 and KLFKNNHE_03200 and KLFKNNHE_03199 and KLFKNNHE_03198

171. Maltotriose transport via ABC system (periplasm)
   Maltotriose [periplasm] + ATP(4-) [cytosol] + H2O [cytosol] → Maltotriose [cytosol] + ADP(3-) [cytosol] + hydron [cytosol] + phosphate [cytosol]
   Genes: KLFKNNHE_03198 and KLFKNNHE_03197 and KLFKNNHE_03199 and KLFKNNHE_03200

172. Maltotetraose transport via ABC system (periplasm)
   Maltotetraose [periplasm] + ATP(4-) [cytosol] + H2O [cytosol] → Maltotetraose [cytosol] + ADP(3-) [cytosol] + hydron [cytosol] + phosphate [cytosol]
   Genes: KLFKNNHE_03199 and KLFKNNHE_03200 and KLFKNNHE_03198 and KLFKNNHE_03197

173. Mannose-6-phosphate transport via phosphate antiport (periplasm)
   alpha-D-mannose 6-phosphate(2-) [periplasm] + 2 phosphate [cytosol] → alpha-D-mannose 6-phosphate(2-) [cytosol] + 2 phosphate [periplasm]
   Genes: KLFKNNHE_03590

174. Coprogen transport via ABC system (periplasm)
   Coprogen [periplasm] + ATP(4-) [cytosol] + H2O [cytosol] → Coprogen [cytosol] + ADP(3-) [cytosol] + hydron [cytosol] + phosphate [cytosol]
   Genes: KLFKNNHE_02574 and KLFKNNHE_02572 and KLFKNNHE_02573

175. 2-O-alpha-mannosyl-D-glycerate transport via PEP:Pyr PTS (periplasm)
   2-(alpha-D-mannosyl)-D-glycerate [periplasm] + phosphonatoenolpyruvate [cytosol] → 2-O-(6-phospho-alpha-D-mannosyl)-D-glycerate [cytosol] + pyruvate [cytosol]
   Genes: KLFKNNHE_04956 and KLFKNNHE_02023 and KLFKNNHE_04955

176. Cobinamide transport via ABC system (uptake, periplasm), EC 3.6.3.33
   ATP(4-) [cytosol] + cobinamide [periplasm] + H2O [cytosol] → ADP(3-) [cytosol] + cobinamide [cytosol] + hydron [cytosol] + phosphate [cytosol]
   Genes: KLFKNNHE_01386 and KLFKNNHE_02567 and KLFKNNHE_01384

177. mannitol transport via PEP:Pyr PTS (periplasm)
   D-mannitol [periplasm] + phosphonatoenolpyruvate [cytosol] → D-mannitol 1-phosphate(2-) [cytosol] + pyruvate [cytosol]
   Genes: (KLFKNNHE_04956 and KLFKNNHE_03680 and KLFKNNHE_04955) or (KLFKNNHE_04956 and KLFKNNHE_04438 and KLFKNNHE_04439 and KLFKNNHE_04955) or (KLFKNNHE_04956 and KLFKNNHE_04703 and KLFKNNHE_04705 and KLFKNNHE_04704 and KLFKNNHE_04955)

178. NMN permease (periplasm)
   NMN(-) [periplasm] → NMN(-) [cytosol]
   Genes: KLFKNNHE_01989

179. Pantothenate sodium symporter (periplasm)
   sodium(1+) [periplasm] + (R)-pantothenate [periplasm] → sodium(1+) [cytosol] + (R)-pantothenate [cytosol]
   Genes: KLFKNNHE_04026

180. D-methionine transport via ABC system (periplasm)
   D-Methionine [periplasm] + ATP(4-) [cytosol] + H2O [cytosol] → D-Methionine [cytosol] + ADP(3-) [cytosol] + hydron [cytosol] + phosphate [cytosol]
   Genes: KLFKNNHE_02527 and KLFKNNHE_02526 and KLFKNNHE_02528

181. L-proline transport via ABC system (periplasm)
   ATP(4-) [cytosol] + H2O [cytosol] + L-proline [periplasm] → ADP(3-) [cytosol] + hydron [cytosol] + phosphate [cytosol] + L-proline [cytosol]
   Genes: KLFKNNHE_04730 and KLFKNNHE_04729 and KLFKNNHE_04728

182. Na+/Proline-L symporter (periplasm)
   sodium(1+) [periplasm] + L-proline [periplasm] → sodium(1+) [cytosol] + L-proline [cytosol]
   Genes: KLFKNNHE_00567

183. putrescine transport via ABC system (periplasm), EC 3.6.3.31
   ATP(4-) [cytosol] + H2O [cytosol] + 1,4-butanediammonium [periplasm] → ADP(3-) [cytosol] + hydron [cytosol] + phosphate [cytosol] + 1,4-butanediammonium [cytosol]
   Genes: (KLFKNNHE_01878 and KLFKNNHE_01877 and KLFKNNHE_01875 and KLFKNNHE_01876) or (KLFKNNHE_01063 and KLFKNNHE_01065 and KLFKNNHE_01064 and KLFKNNHE_01066) or (KLFKNNHE_00735 and KLFKNNHE_00736 and KLFKNNHE_00672 and KLFKNNHE_00671)

184. Adenosylcobalamin transport via ABC system (periplasm)
   cobamamide [periplasm] + ATP(4-) [cytosol] + H2O [cytosol] → cobamamide [cytosol] + ADP(3-) [cytosol] + hydron [cytosol] + phosphate [cytosol]
   Genes: KLFKNNHE_01384 and KLFKNNHE_02567 and KLFKNNHE_01386

185. L-carnitine transport via ABC system (periplasm)
   ATP(4-) [cytosol] + (R)-carnitine [periplasm] + H2O [cytosol] → ADP(3-) [cytosol] + (R)-carnitine [cytosol] + hydron [cytosol] + phosphate [cytosol]
   Genes: KLFKNNHE_04728 and KLFKNNHE_04730 and KLFKNNHE_04729

186. crotonobetaine transport via ABC system (periplasm)
   ATP(4-) [cytosol] + (E)-4-(trimethylammonio)but-2-enoate [periplasm] + H2O [cytosol] → ADP(3-) [cytosol] + (E)-4-(trimethylammonio)but-2-enoate [cytosol] + hydron [cytosol] + phosphate [cytosol]
   Genes: KLFKNNHE_04729 and KLFKNNHE_04730 and KLFKNNHE_04728

187. D-ribose transport via ABC system (periplasm), EC 3.6.3.17
   ATP(4-) [cytosol] + H2O [cytosol] + D-ribofuranose [periplasm] → ADP(3-) [cytosol] + hydron [cytosol] + phosphate [cytosol] + D-ribofuranose [cytosol]
   Genes: (KLFKNNHE_02935 and KLFKNNHE_02937 and KLFKNNHE_02936 and KLFKNNHE_02934) or (KLFKNNHE_03507 and KLFKNNHE_03506 and KLFKNNHE_03508 and KLFKNNHE_03509)

188. Glycerol-3-phosphate : phosphate antiporter (periplasm)
   sn-glycerol 3-phosphate(2-) [periplasm] + phosphate [cytosol] → sn-glycerol 3-phosphate(2-) [cytosol] + phosphate [periplasm]
   Genes: KLFKNNHE_00265

189. glycolate transport via sodium symport (periplasm)
   glycolate [periplasm] + sodium(1+) [periplasm] → glycolate [cytosol] + sodium(1+) [cytosol]
   Genes: KLFKNNHE_03165

190. glycerol transport via channel (periplasm)
   glycerol [cytosol] ⇌ glycerol [periplasm]
   Genes: KLFKNNHE_03319

191. H2O transport via diffusion (periplasm)
   H2O [periplasm] ⇌ H2O [cytosol]
   Genes: KLFKNNHE_01856

192. L-glutamine transport via ABC system (periplasm), EC 3.6.3.21
   ATP(4-) [cytosol] + L-glutamine [periplasm] + H2O [cytosol] → ADP(3-) [cytosol] + L-glutamine [cytosol] + hydron [cytosol] + phosphate [cytosol]
   Genes: KLFKNNHE_01926 and KLFKNNHE_01928 and KLFKNNHE_01927

193. L-glutamate transport via ABC system (periplasm), EC 3.6.3.21
   ATP(4-) [cytosol] + L-glutamate(1-) [periplasm] + H2O [cytosol] → ADP(3-) [cytosol] + L-glutamate(1-) [cytosol] + hydron [cytosol] + phosphate [cytosol]
   Genes: KLFKNNHE_02093 and KLFKNNHE_02091 and KLFKNNHE_02092 and KLFKNNHE_02094

194. L-histidine transport via ABC system (periplasm), EC 3.6.3.21
   ATP(4-) [cytosol] + H2O [cytosol] + L-histidine zwitterion [periplasm] → ADP(3-) [cytosol] + hydron [cytosol] + L-histidine zwitterion [cytosol] + phosphate [cytosol]
   Genes: KLFKNNHE_05061 and KLFKNNHE_05062 and KLFKNNHE_05060 and KLFKNNHE_05059

195. Na+/glutamate symport (periplasm)
   L-glutamate(1-) [periplasm] + sodium(1+) [periplasm] → L-glutamate(1-) [cytosol] + sodium(1+) [cytosol]
   Genes: KLFKNNHE_03626

196. Glyceraldehyde facilitated diffusion (periplasm)
   D-glyceraldehyde [periplasm] ⇌ D-glyceraldehyde [cytosol]
   Genes: KLFKNNHE_03319

197. 1,4-alpha-D-glucan transport via ABC system (periplasm)
   1,4-alpha-D-glucan [periplasm] + ATP(4-) [cytosol] + H2O [cytosol] → 1,4-alpha-D-glucan [cytosol] + ADP(3-) [cytosol] + hydron [cytosol] + phosphate [cytosol]
   Genes: KLFKNNHE_03200 and KLFKNNHE_03198 and KLFKNNHE_03197 and KLFKNNHE_03199

198. D-glucose transport via PEP:Pyr PTS (periplasm)
   D-glucopyranose [periplasm] + phosphonatoenolpyruvate [cytosol] → D-glucopyranose 6-phosphate(2-) [cytosol] + pyruvate [cytosol]
   Genes: (KLFKNNHE_01295 and KLFKNNHE_04956 and KLFKNNHE_04954 and KLFKNNHE_04955) or (KLFKNNHE_00649 and KLFKNNHE_04955 and KLFKNNHE_04956 and KLFKNNHE_04954) or (KLFKNNHE_01492 and KLFKNNHE_04956 and KLFKNNHE_01491 and KLFKNNHE_01490 and KLFKNNHE_04955)

199. Urea transport via facilitate diffusion (periplasm)
   carbamimidic acid [periplasm] ⇌ carbamimidic acid [cytosol]
   Genes: KLFKNNHE_03319

200. sn-Glycerol 3-phosphate transport via ABC system (periplasm), EC 3.6.3.20
   ATP(4-) [cytosol] + sn-glycerol 3-phosphate(2-) [periplasm] + H2O [cytosol] → ADP(3-) [cytosol] + sn-glycerol 3-phosphate(2-) [cytosol] + hydron [cytosol] + phosphate [cytosol]
   Genes: KLFKNNHE_03848 and KLFKNNHE_03849 and KLFKNNHE_03847 and KLFKNNHE_03850

201. N-acetylmuramate transport via PEP:Pyr PTS (periplasm)
   N-Acetylmuramate [periplasm] + phosphonatoenolpyruvate [cytosol] → N-acetyl-beta-muramate 6-phosphate [cytosol] + pyruvate [cytosol]
   Genes: KLFKNNHE_04954 and KLFKNNHE_04955 and KLFKNNHE_04956 and KLFKNNHE_04943

202. D-galactose transport via ABC system (periplasm), EC 3.6.3.17
   ATP(4-) [cytosol] + alpha-D-galactose [periplasm] + H2O [cytosol] → ADP(3-) [cytosol] + alpha-D-galactose [cytosol] + hydron [cytosol] + phosphate [cytosol]
   Genes: (KLFKNNHE_00357 and KLFKNNHE_00356 and KLFKNNHE_00355) or (KLFKNNHE_02937 and KLFKNNHE_02935 and KLFKNNHE_02936 and KLFKNNHE_02934)

203. Aerobactin transport via ABC system (periplasm)
   Aerobactin [periplasm] + ATP(4-) [cytosol] + H2O [cytosol] → Aerobactin [cytosol] + ADP(3-) [cytosol] + hydron [cytosol] + phosphate [cytosol]
   Genes: KLFKNNHE_02574 and KLFKNNHE_02572 and KLFKNNHE_02573

204. arsenite efflux via ATP hydrolysis (periplasm), EC 3.6.3.16
   arsenite(3-) [cytosol] + ATP(4-) [cytosol] + H2O [cytosol] → ADP(3-) [cytosol] + arsenite(3-) [periplasm] + hydron [cytosol] + phosphate [cytosol]
   Genes: KLFKNNHE_03792

205. cellobiose transport via PEP:Pyr PTS
   cellobiose [extracellular space] + phosphonatoenolpyruvate [cytosol] → 6-phosphonato-beta-D-glucosyl-(1->4)-D-glucose(2-) [cytosol] + pyruvate [cytosol]
   Genes: (KLFKNNHE_04692 and KLFKNNHE_04955 and KLFKNNHE_04956) or (KLFKNNHE_04955 and (KLFKNNHE_01412 and KLFKNNHE_01411 and KLFKNNHE_01410) and KLFKNNHE_04956)

206. D-mannose transport via PEP:Pyr PTS (periplasm)
   D-mannopyranose [periplasm] + phosphonatoenolpyruvate [cytosol] → alpha-D-mannose 6-phosphate(2-) [cytosol] + pyruvate [cytosol]
   Genes: KLFKNNHE_01492 and KLFKNNHE_01491 and KLFKNNHE_01490 and KLFKNNHE_04955 and KLFKNNHE_04956

207. maltose transport via PEP:Pyr PTS (periplasm)
   maltose [periplasm] + phosphonatoenolpyruvate [cytosol] → alpha-maltose 6'-phosphate(2-) [cytosol] + pyruvate [cytosol]
   Genes: KLFKNNHE_01295 and KLFKNNHE_04954 and KLFKNNHE_04956 and KLFKNNHE_04955

208. D-cysteine uptake via ABC system (periplasm)
   ATP(4-) [cytosol] + D-cysteine zwitterion [periplasm] + H2O [cytosol] → ADP(3-) [cytosol] + D-cysteine zwitterion [cytosol] + hydron [cytosol] + phosphate [cytosol]

209. D-glucose transport via ABC system (periplasm), EC 3.6.3.17
   ATP(4-) [cytosol] + D-glucopyranose [periplasm] + H2O [cytosol] → ADP(3-) [cytosol] + D-glucopyranose [cytosol] + hydron [cytosol] + phosphate [cytosol]
   Genes: KLFKNNHE_00356 and KLFKNNHE_00357 and KLFKNNHE_00355

210. O-Acetyl-L-serine export via facilitated transport
   O-acetyl-L-serine [cytosol] → O-acetyl-L-serine [periplasm]
   Genes: KLFKNNHE_04796 or KLFKNNHE_01174

211. 2-Acyl-sn-glycero-3-phosphoethanolamine (n-C12:0) transporter via facilitated diffusion (periplasm)
   2-Acyl-sn-glycero-3-phosphoethanolamine (n-C12:0) [periplasm] → 2-Acyl-sn-glycero-3-phosphoethanolamine (n-C12:0) [cytosol]
   Genes: KLFKNNHE_04551

212. sn-glycerol-3-phosphoglycerol transport via ABC system (periplasm)
   ATP(4-) [cytosol] + sn-glycero-3-phosphoglycerol(1-) [periplasm] + H2O [cytosol] → ADP(3-) [cytosol] + sn-glycero-3-phosphoglycerol(1-) [cytosol] + hydron [cytosol] + phosphate [cytosol]
   Genes: KLFKNNHE_03850 and KLFKNNHE_03849 and KLFKNNHE_03847 and KLFKNNHE_03848

213. sn-glycerol-3-phosphoethanolamine transport via ABC system (periplasm)
   ATP(4-) [cytosol] + 1-(sn-glycero-3-O-phosphonato)-1D-myo-inositol [periplasm] + H2O [cytosol] → ADP(3-) [cytosol] + 1-(sn-glycero-3-O-phosphonato)-1D-myo-inositol [cytosol] + hydron [cytosol] + phosphate [cytosol]
   Genes: KLFKNNHE_03850 and KLFKNNHE_03849 and KLFKNNHE_03847 and KLFKNNHE_03848

214. sn-glycerol-3-phosphoserine transport via ABC system (periplasm)
   ATP(4-) [cytosol] + sn-glycero-3-phosphoserine(1-) [periplasm] + H2O [cytosol] → ADP(3-) [cytosol] + sn-glycero-3-phosphoserine(1-) [cytosol] + hydron [cytosol] + phosphate [cytosol]
   Genes: KLFKNNHE_03850 and KLFKNNHE_03849 and KLFKNNHE_03847 and KLFKNNHE_03848

215. 2-Acyl-sn-glycero-3-phosphatidate (n-C12:0) transporter via facilitated diffusion (periplasm)
   2-dodecanoyl-sn-glycerol 3-phosphate [periplasm] → 2-dodecanoyl-sn-glycerol 3-phosphate [cytosol]
   Genes: KLFKNNHE_04551

216. 2-Acyl-sn-glycero-3-phosphoglycerol (n-C18:0) transporter via facilitated diffusion (periplasm)
   2-Acyl-sn-glycero-3-phosphoglycerol (n-C18:0) [periplasm] → 2-Acyl-sn-glycero-3-phosphoglycerol (n-C18:0) [cytosol]
   Genes: KLFKNNHE_04551

217. 2-Acyl-sn-glycero-3-phosphoglycerol (n-C14:1) transporter via facilitated diffusion (periplasm)
   2-Acyl-sn-glycero-3-phosphoglycerol (n-C14:1) [periplasm] → 2-Acyl-sn-glycero-3-phosphoglycerol (n-C14:1) [cytosol]
   Genes: KLFKNNHE_04551

218. 2-Acyl-sn-glycero-3-phosphoglycerol (n-C16:1) transporter via facilitated diffusion (periplasm)
   2-Acyl-sn-glycero-3-phosphoglycerol (n-C16:1) [periplasm] → 2-Acyl-sn-glycero-3-phosphoglycerol (n-C16:1) [cytosol]
   Genes: KLFKNNHE_04551

219. 2-Acyl-sn-glycero-3-phosphoglycerol (n-C18:1) transporter via facilitated diffusion (periplasm)
   2-Acyl-sn-glycero-3-phosphoglycerol (n-C18:1) [periplasm] → 2-Acyl-sn-glycero-3-phosphoglycerol (n-C18:1) [cytosol]
   Genes: KLFKNNHE_04551

220. Phosphatidylglycerol transport via ABC system (n-C16:1, periplasm)
   Phosphatidylglycerol (dihexadec-9-enoyl, n-C16:1) [cytosol] + ATP(4-) [cytosol] + H2O [cytosol] → Phosphatidylglycerol (dihexadec-9-enoyl, n-C16:1) [periplasm] + ADP(3-) [cytosol] + hydron [cytosol] + phosphate [cytosol]
   Genes: KLFKNNHE_00470

221. Phosphatidylglycerophosphate transport via ABC system (n-C12:0, periplasm)
   Phosphatidylglycerophosphate (didodecanoyl, n-C12:0) [cytosol] + ATP(4-) [cytosol] + H2O [cytosol] → Phosphatidylglycerophosphate (didodecanoyl, n-C12:0) [periplasm] + ADP(3-) [cytosol] + hydron [cytosol] + phosphate [cytosol]
   Genes: KLFKNNHE_00470

222. Phosphatidylglycerophosphate transport via ABC system (n-C16:1, periplasm)
   Phosphatidylglycerophosphate (dihexadec-9-enoyl, n-C16:1) [cytosol] + ATP(4-) [cytosol] + H2O [cytosol] → Phosphatidylglycerophosphate (dihexadec-9-enoyl, n-C16:1) [periplasm] + ADP(3-) [cytosol] + hydron [cytosol] + phosphate [cytosol]
   Genes: KLFKNNHE_00470

223. Phosphatidylglycerophosphate transport via ABC system (n-C18:1, periplasm)
   Phosphatidylglycerophosphate (dioctadec-11-enoyl, n-C18:1) [cytosol] + ATP(4-) [cytosol] + H2O [cytosol] → Phosphatidylglycerophosphate (dioctadec-11-enoyl, n-C18:1) [periplasm] + ADP(3-) [cytosol] + hydron [cytosol] + phosphate [cytosol]
   Genes: KLFKNNHE_00470

224. Phosphatidate transport via ABC system (n-C12:0, periplasm)
   1,2-didodecanoyl-sn-glycerol 3-phosphate [cytosol] + ATP(4-) [cytosol] + H2O [cytosol] → 1,2-didodecanoyl-sn-glycerol 3-phosphate [periplasm] + ADP(3-) [cytosol] + hydron [cytosol] + phosphate [cytosol]
   Genes: KLFKNNHE_00470

225. phosphatidate transport via ABC system (n-C16:0, periplasm)
   ATP(4-) [cytosol] + H2O [cytosol] + 1,2-dihexadecanoyl-sn-glycerol-3-phosphate(2-) [cytosol] → ADP(3-) [cytosol] + hydron [cytosol] + 1,2-dihexadecanoyl-sn-glycerol-3-phosphate(2-) [periplasm] + phosphate [cytosol]
   Genes: KLFKNNHE_00470

226. D-alanyl-D-alanine (DalaDala) transport via ABC system (periplasm)
   D-alanyl-D-alanine zwitterion [periplasm] + ATP(4-) [cytosol] + H2O [cytosol] → ADP(3-) [cytosol] + D-alanyl-D-alanine zwitterion [cytosol] + hydron [cytosol] + phosphate [cytosol]
   Genes: (KLFKNNHE_03735 and KLFKNNHE_03737 and KLFKNNHE_03736 and KLFKNNHE_03739 and KLFKNNHE_03738) or (KLFKNNHE_01113 and KLFKNNHE_01112 and KLFKNNHE_01109 and KLFKNNHE_01111 and KLFKNNHE_01110)

227. sn-glycerol-3-phosphoethanolamine transport via ABC system (periplasm)
   ATP(4-) [cytosol] + glycerophosphatidylethanolamine [periplasm] + H2O [cytosol] → ADP(3-) [cytosol] + glycerophosphatidylethanolamine [cytosol] + hydron [cytosol] + phosphate [cytosol]
   Genes: KLFKNNHE_03850 and KLFKNNHE_03849 and KLFKNNHE_03847 and KLFKNNHE_03848

228. sn-glycerol-3-phosphocholine transport via ABC system (periplasm)
   ATP(4-) [cytosol] + choline alfoscerate [periplasm] + H2O [cytosol] → ADP(3-) [cytosol] + choline alfoscerate [cytosol] + hydron [cytosol] + phosphate [cytosol]
   Genes: KLFKNNHE_03850 and KLFKNNHE_03849 and KLFKNNHE_03847 and KLFKNNHE_03848

229. Phosphatidate transport via ABC system (n-C18:1, periplasm)
   1,2-dioctadec-11-enoyl-sn-glycerol 3-phosphate [cytosol] + ATP(4-) [cytosol] + H2O [cytosol] → 1,2-dioctadec-11-enoyl-sn-glycerol 3-phosphate [periplasm] + ADP(3-) [cytosol] + hydron [cytosol] + phosphate [cytosol]
   Genes: KLFKNNHE_00470

230. 1,2 diacylglycerol transport via flipping (periplasm to cytoplasm, n-C14:1)
   1,2-di-(7Z-tetradecenoyl)-sn-glycerol [periplasm] → 1,2-di-(7Z-tetradecenoyl)-sn-glycerol [cytosol]

231. L-Prolinylglycine (Pro-Gly) transport via ABC system (periplasm)
   ATP(4-) [cytosol] + H2O [cytosol] + L-prolinylglycine zwitterion [periplasm] → ADP(3-) [cytosol] + hydron [cytosol] + phosphate [cytosol] + L-prolinylglycine zwitterion [cytosol]
   Genes: KLFKNNHE_03735 and KLFKNNHE_03737 and KLFKNNHE_03739 and KLFKNNHE_03738 and KLFKNNHE_03736

232. 2-Acyl-sn-glycero-3-phosphoglycerol (n-C14:0) transporter via facilitated diffusion (periplasm)
   2-Acyl-sn-glycero-3-phosphoglycerol (n-C14:0) [periplasm] → 2-Acyl-sn-glycero-3-phosphoglycerol (n-C14:0) [cytosol]
   Genes: KLFKNNHE_04551

233. 2-Acyl-sn-glycero-3-phosphoglycerol (n-C16:0) transporter via facilitated diffusion (periplasm)
   2-Acyl-sn-glycero-3-phosphoglycerol (n-C16:0) [periplasm] → 2-Acyl-sn-glycero-3-phosphoglycerol (n-C16:0) [cytosol]
   Genes: KLFKNNHE_04551

234. Phosphatidylglycerol transport via ABC system (n-C16:0, periplasm)
   Phosphatidylglycerol (dihexadecanoyl, n-C16:0) [cytosol] + ATP(4-) [cytosol] + H2O [cytosol] → Phosphatidylglycerol (dihexadecanoyl, n-C16:0) [periplasm] + ADP(3-) [cytosol] + hydron [cytosol] + phosphate [cytosol]
   Genes: KLFKNNHE_00470

235. Fructose transport via PEP:Pyr PTS (f6p generating) (periplasm)
   beta-D-fructofuranose [periplasm] + phosphonatoenolpyruvate [cytosol] → beta-D-fructofuranose 6-phosphate(2-) [cytosol] + pyruvate [cytosol]
   Genes: KLFKNNHE_01491 and KLFKNNHE_01490 and KLFKNNHE_04955 and KLFKNNHE_01492 and KLFKNNHE_04956

236. Phosphatidylglycerophosphate transport via ABC system (n-C14:0, periplasm)
   Phosphatidylglycerophosphate (ditetradecanoyl, n-C14:0) [cytosol] + ATP(4-) [cytosol] + H2O [cytosol] → Phosphatidylglycerophosphate (ditetradecanoyl, n-C14:0) [periplasm] + ADP(3-) [cytosol] + hydron [cytosol] + phosphate [cytosol]
   Genes: KLFKNNHE_00470

237. Glucose-6-phosphate transport via phosphate antiport (periplasm)
   D-glucopyranose 6-phosphate(2-) [periplasm] + 2 phosphate [cytosol] → D-glucopyranose 6-phosphate(2-) [cytosol] + 2 phosphate [periplasm]
   Genes: KLFKNNHE_03590

238. (S)-Propane-1,2-diol facilitated transport (periplasm)
   (S)-propane-1,2-diol [periplasm] ⇌ (S)-propane-1,2-diol [cytosol]

239. D-glucosamine transport via PEP:Pyr PTS (periplasm)
   2-ammonio-2-deoxy-D-glucopyranose [periplasm] + phosphonatoenolpyruvate [cytosol] → alpha-D-glucosamine 6-phosphate(1-) [cytosol] + pyruvate [cytosol]
   Genes: KLFKNNHE_04956 and KLFKNNHE_04955 and KLFKNNHE_01492 and KLFKNNHE_01490 and KLFKNNHE_01491

240. (R)-Propane-1,2-diol facilitated transport (periplasm)
   (R)-propane-1,2-diol [periplasm] ⇌ (R)-propane-1,2-diol [cytosol]

241. KDO(2)-lipid IV A transport via ABC system (periplasm)
   ATP(4-) [cytosol] + H2O [cytosol] + (KDO)2-lipid IVA(6-) [cytosol] → ADP(3-) [cytosol] + hydron [cytosol] + (KDO)2-lipid IVA(6-) [periplasm] + phosphate [cytosol]
   Genes: KLFKNNHE_00470

Subsystem: Transport, Inner Membrane